Methane metabolism in Lactiplantibacillus paraplantarum
Subsystem of Lactobacillus paraplantarum L-ZS9 (Tjmoutinho/Lactobacillus), a genome-scale metabolic model of Lactiplantibacillus paraplantarum. It holds 3 reactions and 5 genes.
The model file names no subsystems; reactions are grouped by the subsystem or pathway that their identifiers have in BiGG, VMH, KEGG or MetaCyc, so a group may be only a fragment of its pathway.

- ATP + D-fructose-6-phosphate <=> ADP + H+ + D-fructose-1,6-bisphosphate in the cytosol. ATP:D-fructose-6-phosphate 1-phosphotransferase (EC 2.7.1.11), encoded by 60520_._3_._peg_._1689 or (60520_._3_._peg_._1914 or 60520_._3_._peg_._767).
- H2O + D-fructose-1,6-bisphosphate => Phosphate + D-fructose-6-phosphate in the cytosol. D-Fructose-1,6-bisphosphate 1-phosphohydrolase (EC 3.1.3.11), encoded by 60520_._3_._peg_._2823.
- D-fructose-1,6-bisphosphate <=> Glycerone-phosphate + Glyceraldehyde3-phosphate in the cytosol. D-fructose-1,6-bisphosphate D-glyceraldehyde-3-phosphate-lyase (glycerone-phosphate-forming) (EC 4.1.2.13), encoded by 60520_._3_._peg_._148.

Genes: 60520_._3_._peg_._1689, 60520_._3_._peg_._1914, 60520_._3_._peg_._767, 60520_._3_._peg_._2823, 60520_._3_._peg_._148